Tyrosine metabolism in Rhizobium etli (strain CFN 42 / ATCC 51251)
Subsystem of Path2Models BMID000000141631, a genome-scale metabolic model of Rhizobium etli (strain CFN 42 / ATCC 51251). It holds 40 reactions and 81 genes.
The model assigns no subsystems; reactions are grouped by the KEGG pathway of their KEGG reaction, so a group may be only a fragment of its pathway. Arrows are two-way because the pipeline did not curate directions.

- 2 H(+) + succinate(2-) + NADPH ⇌ 4-oxobutanoate + H2O + NADP(+) in the intracellular. Succinate-semialdehyde:NADP+ oxidoreductase (EC 1.2.1.16, 1.2.1.79), encoded by RHE_CH00092 or RHE_CH02147 or RHE_PC00032 or RHE_PF00340 or RHE_PF00364 or MetaCyc_GJJ0_4345_MONOMER or MetaCyc_GJJ0_4484_MONOMER or MetaCyc_GJJ0_4508_MONOMER or MetaCyc_GJJ0_5615_MONOMER or MetaCyc_GJJ0_93_MONOMER. KEGG R00714.
- 2 H(+) + NADH(2-) + succinate(2-) ⇌ 4-oxobutanoate + H2O + NAD(+) in the intracellular. Succinate-semialdehyde:NAD+ oxidoreductase (EC 1.2.1.16, 1.2.1.24), encoded by RHE_CH00092 or RHE_CH02147 or RHE_PC00032 or RHE_PF00340 or RHE_PF00364. KEGG R00713.
- 3,4-dihydroxyphenylethyleneglycol + NAD(+) ⇌ H(+) + NADH(2-) + 3,4-dihydroxymandelaldehyde in the intracellular. 3,4-dihydroxyphenylethyleneglycol:NAD+ oxidoreductase (EC 1.1.1.1), encoded by RHE_CH00460 or RHE_CH01189 or RHE_CH02227 or RHE_CH02474 or RHE_CH02884 or RHE_PB00029 or RHE_PC00105 or RHE_PC00106 or RHE_PD00107 or RHE_PF00203 or RHE_PF00365 or RHE_PF00402 or MetaCyc_GJJ0_5197_MONOMER or MetaCyc_GJJ0_4997_MONOMER or MetaCyc_GJJ0_4347_MONOMER or MetaCyc_GJJ0_4509_MONOMER or MetaCyc_GJJ0_4546_MONOMER or MetaCyc_GJJ0_5688_MONOMER or MetaCyc_GJJ0_5689_MONOMER or MetaCyc_GJJ0_6044_MONOMER or MetaCyc_GJJ0_1198_MONOMER or MetaCyc_GJJ0_2238_MONOMER or MetaCyc_GJJ0_2485_MONOMER or MetaCyc_GJJ0_2897_MONOMER or MetaCyc_GJJ0_3299_MONOMER or MetaCyc_GJJ0_5293_MONOMER. KEGG R04880.
- H(+) + H2O + dioxygen + noradrenaline ⇌ H(+) + NH4(+) + 3,4-dihydroxymandelaldehyde + hydrogen peroxide in the intracellular. 4-[(1R)-2-Amino-1-hydroxyethyl]-1,2-benzenediol:oxygen oxidoreductase(deaminating)(flavin-containing) (EC 1.4.3.4), encoded by RHE_PE00403. KEGG R02532.
- H2O + R-adrenaline + dioxygen ⇌ 3,4-dihydroxymandelaldehyde + hydrogen peroxide + methylammonium in the intracellular. 4-[(1R)-1-Hydroxy-2-(methylamino)ethyl]-1,2-benzenediol:oxygen oxidoreductase(deaminating)(flavin-containing) (EC 1.4.3.4), encoded by RHE_PE00403. KEGG R02919.
- H(+) + H(+) + NADH(2-) + 3,4-dihydroxymandelate ⇌ 3,4-dihydroxymandelaldehyde + H2O + NAD(+) in the intracellular. 3,4-Dihydroxymandelaldehyde:NAD+ oxidoreductase (EC 1.2.1.3, 1.2.1.5), encoded by MetaCyc_GJJ0_4340_MONOMER or MetaCyc_GJJ0_4482_MONOMER or MetaCyc_GJJ0_4503_MONOMER or MetaCyc_GJJ0_4541_MONOMER or MetaCyc_GJJ0_3175_MONOMER or MetaCyc_GJJ0_3740_MONOMER or MetaCyc_GJJ0_4073_MONOMER. KEGG R04882.
- H(+) + NADH(2-) + (4-hydroxyphenyl)acetaldehyde ⇌ 2-(4-hydroxyphenyl)ethanol + NAD(+) in the intracellular. 4-Hydroxyphenylethanol:NAD+ oxidoreductase (EC 1.1.1.1, 1.1.1.90), encoded by RHE_PD00126 or MetaCyc_GJJ0_5197_MONOMER or MetaCyc_GJJ0_4997_MONOMER or MetaCyc_GJJ0_4347_MONOMER or MetaCyc_GJJ0_4509_MONOMER or MetaCyc_GJJ0_4546_MONOMER or MetaCyc_GJJ0_5688_MONOMER or MetaCyc_GJJ0_5689_MONOMER or MetaCyc_GJJ0_6044_MONOMER or MetaCyc_GJJ0_1198_MONOMER or MetaCyc_GJJ0_2238_MONOMER or MetaCyc_GJJ0_2485_MONOMER or MetaCyc_GJJ0_2897_MONOMER or MetaCyc_GJJ0_3299_MONOMER or MetaCyc_GJJ0_5293_MONOMER. KEGG R04304.
- 2 H(+) + NADH(2-) + (3E)-5-oxopent-3-ene-1,2,5-tricarboxylate ⇌ 5-Carboxymethyl-2-hydroxymuconic semialdehyde + H2O + NAD(+) in the intracellular. 5-carboxymethyl-2-hydroxymuconic-semialdehyde:NAD+ oxidoreductase (EC 1.1.1.312, 1.2.1.45, 1.2.1.60), encoded by MetaCyc_GJJ0_5615_MONOMER. KEGG R04418.
- H(+) + 5-Carboxymethyl-2-hydroxymuconic semialdehyde ⇌ dioxygen + (3,4-dihydroxyphenyl)acetate in the intracellular. 3,4-Dihydroxyphenylacetate:oxygen 2,3-oxidoreductase (decyclizing) (EC 1.13.11.15), no gene assigned. KEGG R03303.
- 2 H(+) + NADH(2-) + (3,4-dihydroxyphenyl)acetate ⇌ 3,4-dihydroxyphenylacetaldehyde + H2O + NAD(+) in the intracellular. 3,4-Dihydroxyphenylacetaldehyde:NAD+ oxidoreductase (EC 1.2.1.29, 1.2.1.3, 1.2.1.5), encoded by MetaCyc_GJJ0_4340_MONOMER or MetaCyc_GJJ0_4482_MONOMER or MetaCyc_GJJ0_4503_MONOMER or MetaCyc_GJJ0_4541_MONOMER or MetaCyc_GJJ0_3175_MONOMER or MetaCyc_GJJ0_3740_MONOMER or MetaCyc_GJJ0_4073_MONOMER. KEGG R03300.
- H2O + dopamine + dioxygen ⇌ 3,4-dihydroxyphenylacetaldehyde + NH4(+) + hydrogen peroxide in the intracellular. 4-(2-Aminoethyl)-1,2-benzenediol:oxygen oxidoreductase(deaminating)(flavin-containing) (EC 1.4.3.21, 1.4.3.4, 1.4.3.6, 1.4.9.2), encoded by RHE_PE00403. KEGG R04300.
- H2O + dioxygen + L-Normetanephrine ⇌ NH4(+) + 3-methoxy-4-hydroxyphenylglycolaldehyde + hydrogen peroxide in the intracellular. L-Normetanephrine:oxygen oxidoreductase (deaminating) (copper-containing) (EC 1.4.3.4), encoded by RHE_PE00403. KEGG R04893.
- H(+) + H2O + dioxygen + Metanephrine ⇌ H(+) + 3-methoxy-4-hydroxyphenylglycolaldehyde + hydrogen peroxide + methylammonium in the intracellular. L-Metanephrine:oxygen oxidoreductase (deaminating) (flavin-containing) (EC 1.4.3.4), encoded by RHE_PE00403. KEGG R04894.
- 2 H(+) + NADH(2-) + vanillylmandelate ⇌ 3-methoxy-4-hydroxyphenylglycolaldehyde + H2O + NAD(+) in the intracellular. 3-Methoxy-4-hydroxyphenylglycolaldehyde:NAD+ oxidoreductase (EC 1.2.1.3, 1.2.1.5), encoded by MetaCyc_GJJ0_4340_MONOMER or MetaCyc_GJJ0_4482_MONOMER or MetaCyc_GJJ0_4503_MONOMER or MetaCyc_GJJ0_4541_MONOMER or MetaCyc_GJJ0_3175_MONOMER or MetaCyc_GJJ0_3740_MONOMER or MetaCyc_GJJ0_4073_MONOMER. KEGG R04891.
- H2O + 3-methoxytyramine + dioxygen ⇌ NH4(+) + hydrogen peroxide + (4-hydroxy-3-methoxyphenyl)acetaldehyde in the intracellular. 3-Methoxytyramine:oxygen oxidoreductase (deaminating) (copper-containing) (EC 1.4.3.4), encoded by RHE_PE00403. KEGG R04890.
- H2O + dioxygen + tyramine ⇌ NH4(+) + hydrogen peroxide + (4-hydroxyphenyl)acetaldehyde in the intracellular. Tyramine:oxygen oxidoreductase(deaminating)(flavin-containing) (EC 1.4.3.21, 1.4.3.22, 1.4.3.4, 1.4.3.6, 1.4.9.2), encoded by RHE_PE00403. KEGG R02382.
- H(+) + H2O + dioxygen + L-tyrosine zwitterion ⇌ H(+) + NH4(+) + 3-(4-hydroxyphenyl)pyruvate + hydrogen peroxide in the intracellular. L-Tyrosine:oxygen oxidoreductase (deaminating) (EC 1.4.3.2), encoded by RHE_CH01331 or RHE_CH02998 or RHE_CH03810 or RHE_CH04010 or RHE_PC00186 or RHE_PD00233 or RHE_PF00273. KEGG R00729.
- CO(2) + homogentisate ⇌ 3-(4-hydroxyphenyl)pyruvate + dioxygen in the intracellular. 4-Hydroxyphenylpyruvate:oxygen oxidoreductase (hydroxylating,decarboxylating) (EC 1.13.11.27), encoded by RHE_CH01745 or RHE_PC00215 or MetaCyc_GJJ0_5798_MONOMER or MetaCyc_GJJ0_1756_MONOMER. KEGG R02521.
- 2-oxoglutarate + L-tyrosine zwitterion ⇌ 3-(4-hydroxyphenyl)pyruvate + L-glutamate in the intracellular. L-tyrosine:2-oxoglutarate aminotransferase (EC 2.6.1.1, 2.6.1.5, 2.6.1.57, 2.6.1.9), encoded by RHE_CH02998 or RHE_PC00186 or RHE_CH01331 or RHE_CH03810 or RHE_CH04010 or RHE_PD00233 or RHE_PF00273. KEGG R00734.
- pyruvate + L-tyrosine zwitterion ⇌ 3-(4-hydroxyphenyl)pyruvate + L-alanine zwitterion in the intracellular. L-tyrosine:pyruvate aminotransferase (EC 2.6.1.58), encoded by RHE_CH01331 or RHE_CH02998 or RHE_CH03810 or RHE_CH04010 or RHE_PC00186 or RHE_PD00233 or RHE_PF00273. KEGG R09254.
- H(+) + 4-maleylacetoacetate ⇌ homogentisate + dioxygen in the intracellular. Homogentisate:oxygen 1,2-oxidoreductase (decyclizing) (EC 1.13.11.5), encoded by RHE_CH01746 or MetaCyc_GJJ0_1757_MONOMER. KEGG R02519.
- 2 H2O + 2 indole-5,6-quinone ⇌ 2 5,6-dihydroxyindole + dioxygen in the intracellular. 5,6-dihydroxyindole:oxygen oxidoreductase (EC 1.14.18.1), encoded by RHE_PD00076. KEGG R04884.
- H(+) + L-Dopachrome ⇌ CO(2) + 5,6-dihydroxyindole in the intracellular. R03674 (EC 1.14.18.1), no gene assigned. KEGG R03674.
- L-dopa zwitterion + dioxygen + L-tyrosine zwitterion ⇌ L-dopaquinone zwitterion + H2O + L-dopa zwitterion in the intracellular. L-Tyrosine,L-dopa:oxygen oxidoreductase (EC 1.10.3.1, 1.14.18.1), encoded by RHE_PD00076. KEGG R02078.
- dioxygen + 2 L-tyrosine zwitterion ⇌ 2 L-dopa zwitterion in the intracellular. 1,2-Benzenediol:oxygen oxidoreductase (EC 1.10.3.1, 1.14.18.1), encoded by RHE_PD00076 or MetaCyc_GJJ0_5259_MONOMER. KEGG R00031, R00731.
- 5,6,7,8-tetrahydrobiopterin + dioxygen + L-tyrosine zwitterion ⇌ H2O + D-erythro-7,8-dihydrobiopterin + L-dopa zwitterion in the intracellular. L-Tyrosine,tetrahydrobiopterin:oxygen oxidoreductase (3-hydroxylating) (EC 1.14.16.2), encoded by RHE_PD00076. KEGG R01815.
- 2 L-dopa zwitterion + dioxygen ⇌ 2 L-dopaquinone zwitterion + 2 H2O in the intracellular. 3,4-dihydroxy-L-phenylalanine:oxygen oxidoreductase (EC 1.10.3.-, 1.10.3.1, 1.14.18.1), encoded by MetaCyc_GJJ0_5259_MONOMER. KEGG R00045.
- L-Dopachrome + L-dopa zwitterion ⇌ L-dopaquinone zwitterion + leucodopachrome in the intracellular. R03672, no gene assigned. KEGG R03672.
- H(+) + leucodopachrome ⇌ L-dopaquinone zwitterion in the intracellular. R02962, no gene assigned. KEGG R02962.
- H(+) + 3-maleylpyruvate ⇌ dioxygen + 2,5-dihydroxybenzoate in the intracellular. Gentisate:oxygen 1,2-oxidoreductase (decyclizing) (EC 1.13.11.4), no gene assigned. KEGG R02656.
- 4-oxobutanoate + pyruvate ⇌ 4-hydroxy-2-ketopimelate in the intracellular. 4-hydroxy-2-oxo-heptandioate succinate semialdehyde-lyase (pyruvate-forming) (EC 4.1.2.-, 4.1.2.n4), encoded by RHE_CH02300 or RHE_PE00326 or MetaCyc_GJJ0_2311_MONOMER. KEGG R01645, R01647.
- 2-oxohept-3-enedioate + H2O ⇌ 4-hydroxy-2-ketopimelate in the intracellular. R04895 (EC 4.2.1.-), encoded by RHE_CH02299 or MetaCyc_GJJ0_2310_MONOMER. KEGG R04895, R06897.
- H2O + 2-Oxohept-3-enedioate ⇌ 4-hydroxy-2-ketopimelate in the intracellular. R04131 (EC 4.2.1.-), encoded by RHE_CH02299. KEGG R04131, R04132.
- 3-maleylpyruvate ⇌ 3-fumarylpyruvate in the intracellular. 3-Maleylpyruvate cis-trans-isomerase (EC 5.2.1.2, 5.2.1.4), encoded by RHE_CH02410 or MetaCyc_GJJ0_2421_MONOMER. KEGG R03868.
- H2O + 3-fumarylpyruvate ⇌ H(+) + pyruvate + fumarate(2-) in the intracellular. 3-fumarylpyruvate fumarylhydrolase (EC 3.7.1.-, 3.7.1.20, 3.7.1.5), encoded by RHE_CH02701 or MetaCyc_GJJ0_2712_MONOMER. KEGG R01085.
- H2O + 4-fumarylacetoacetate(2-) ⇌ H(+) + acetoacetate + fumarate(2-) in the intracellular. 4-fumarylacetoacetate fumarylhydrolase (EC 3.7.1.2), encoded by RHE_CH01747 or MetaCyc_GJJ0_1758_MONOMER. KEGG R01364.
- 4-maleylacetoacetate ⇌ 4-fumarylacetoacetate(2-) in the intracellular. 4-Maleylacetoacetate cis-trans-isomerase (EC 5.2.1.2), encoded by RHE_CH01748 or MetaCyc_GJJ0_1759_MONOMER. KEGG R03181.
- H(+) + CoA + p-Hydroxyphenylacetylglycine ⇌ glycine + 4-Hydroxyphenylacetyl-CoA in the intracellular. R04777 (EC 2.3.1.-), encoded by RHE_CH00161 or RHE_CH03346 or RHE_CH03633. KEGG R04777.
- (3E)-5-oxopent-3-ene-1,2,5-tricarboxylate ⇌ 5-Carboxy-2-oxohept-3-enedioate in the intracellular. 5-Carboxymethyl-2-hydroxymuconate delta2,delta4-2-oxo,delta3-isomerase (EC 5.3.3.10), encoded by RHE_CH02290. KEGG R04379.
- H(+) + S-adenosyl-L-homocysteine + Hordenine ⇌ S-adenosyl-L-methionine + N-methyltyraminium in the intracellular. R03943 (EC 2.1.1.-), encoded by RHE_CH00877 or RHE_CH03339 or RHE_CH03811 or RHE_CH03899. KEGG R03943.

Genes: RHE_CH01745, RHE_PC00215, MetaCyc_GJJ0_5798_MONOMER, MetaCyc_GJJ0_1756_MONOMER, RHE_CH00092, RHE_CH02147, RHE_PC00032, RHE_PF00340, RHE_PF00364, MetaCyc_GJJ0_4345_MONOMER, MetaCyc_GJJ0_4484_MONOMER, MetaCyc_GJJ0_4508_MONOMER, MetaCyc_GJJ0_5615_MONOMER, MetaCyc_GJJ0_93_MONOMER, RHE_PE00403, RHE_CH00460, RHE_CH01189, RHE_CH02227, RHE_CH02474, RHE_CH02884, RHE_PB00029, RHE_PC00105, RHE_PC00106, RHE_PD00107, RHE_PF00203, RHE_PF00365, RHE_PF00402, MetaCyc_GJJ0_5197_MONOMER, MetaCyc_GJJ0_4997_MONOMER, MetaCyc_GJJ0_4347_MONOMER, MetaCyc_GJJ0_4509_MONOMER, MetaCyc_GJJ0_4546_MONOMER, MetaCyc_GJJ0_5688_MONOMER, MetaCyc_GJJ0_5689_MONOMER, MetaCyc_GJJ0_6044_MONOMER, MetaCyc_GJJ0_1198_MONOMER, MetaCyc_GJJ0_2238_MONOMER, MetaCyc_GJJ0_2485_MONOMER, MetaCyc_GJJ0_2897_MONOMER, MetaCyc_GJJ0_3299_MONOMER, MetaCyc_GJJ0_5293_MONOMER, RHE_CH02410, MetaCyc_GJJ0_2421_MONOMER, RHE_CH01748, MetaCyc_GJJ0_1759_MONOMER, RHE_CH01746, MetaCyc_GJJ0_1757_MONOMER, RHE_CH02998, RHE_PC00186, RHE_CH01331, RHE_CH03810, RHE_CH04010, RHE_PD00233, RHE_PF00273, RHE_CH00161, RHE_CH03346, RHE_CH03633, RHE_PD00076, MetaCyc_GJJ0_5259_MONOMER, RHE_CH02290, RHE_CH02299, MetaCyc_GJJ0_2310_MONOMER, RHE_CH02300, RHE_PE00326, MetaCyc_GJJ0_2311_MONOMER, RHE_PD00126, RHE_CH00877, RHE_CH03339, RHE_CH03811, RHE_CH03899, RHE_CH01747, MetaCyc_GJJ0_1758_MONOMER, RHE_CH02701, MetaCyc_GJJ0_2712_MONOMER, MetaCyc_GJJ0_4340_MONOMER, MetaCyc_GJJ0_4482_MONOMER, MetaCyc_GJJ0_4503_MONOMER, MetaCyc_GJJ0_4541_MONOMER, MetaCyc_GJJ0_3175_MONOMER, MetaCyc_GJJ0_3740_MONOMER, MetaCyc_GJJ0_4073_MONOMER